The Consensus Genome-Scale Metabolic Model of Yeast (hongzhonglu/digital_cell_course): Transport [c, vm]
Organism: Saccharomyces cerevisiae S288C
14 reactions and 1 gene.

reaction | equation | compartment | EC | gene rule | PMID
r_3648: H2O transport, cytoplasm-vacuolar membrane | H2O [cytoplasm] <=> H2O [vacuolar membrane] | several | - | - | -
r_3649: phosphate transport, cytoplasm-vacuolar membrane | phosphate [cytoplasm] <=> phosphate [vacuolar membrane] | several | - | PHO91 [YNR013C] | -
r_3650: H+ transport, cytoplasm-vacuolar membrane | H+ [cytoplasm] <=> H+ [vacuolar membrane] | several | - | - | -
r_3651: ATP transport, cytoplasm-vacuolar membrane | ATP [cytoplasm] <=> ATP [vacuolar membrane] | several | - | - | -
r_3652: ADP transport, cytoplasm-vacuolar membrane | ADP [cytoplasm] <=> ADP [vacuolar membrane] | several | - | - | -
r_3653: carbon dioxide transport, cytoplasm-vacuolar membrane | CO2 [cytoplasm] <=> CO2 [vacuolar membrane] | several | - | - | -
r_3654: 1-phosphatidyl-1D-myo-inositol 3,5-bisphosphate (1-16:0, 2-16:1) transport, vacuolar membrane-cytoplasm | 1-phosphatidyl-1D-myo-inositol 3,5-bisphosphate (1-16:0, 2-16:1) [vacuolar membrane] <=> 1-phosphatidyl-1D-myo-inositol 3,5-bisphosphate (1-16:0, 2-16:1) [cytoplasm] | several | - | - | -
r_3655: 1-phosphatidyl-1D-myo-inositol 3,5-bisphosphate (1-16:1, 2-16:1) transport, vacuolar membrane-cytoplasm | 1-phosphatidyl-1D-myo-inositol 3,5-bisphosphate (1-16:1, 2-16:1) [vacuolar membrane] <=> 1-phosphatidyl-1D-myo-inositol 3,5-bisphosphate (1-16:1, 2-16:1) [cytoplasm] | several | - | - | -
r_3656: 1-phosphatidyl-1D-myo-inositol 3,5-bisphosphate (1-18:0, 2-16:1) transport, vacuolar membrane-cytoplasm | 1-phosphatidyl-1D-myo-inositol 3,5-bisphosphate (1-18:0, 2-16:1) [vacuolar membrane] <=> 1-phosphatidyl-1D-myo-inositol 3,5-bisphosphate (1-18:0, 2-16:1) [cytoplasm] | several | - | - | -
r_3657: 1-phosphatidyl-1D-myo-inositol 3,5-bisphosphate (1-18:1, 2-16:1) transport, vacuolar membrane-cytoplasm | 1-phosphatidyl-1D-myo-inositol 3,5-bisphosphate (1-18:1, 2-16:1) [vacuolar membrane] <=> 1-phosphatidyl-1D-myo-inositol 3,5-bisphosphate (1-18:1, 2-16:1) [cytoplasm] | several | - | - | -
r_3658: 1-phosphatidyl-1D-myo-inositol 3,5-bisphosphate (1-16:0, 2-18:1) transport, vacuolar membrane-cytoplasm | 1-phosphatidyl-1D-myo-inositol 3,5-bisphosphate (1-16:0, 2-18:1) [vacuolar membrane] <=> 1-phosphatidyl-1D-myo-inositol 3,5-bisphosphate (1-16:0, 2-18:1) [cytoplasm] | several | - | - | -
r_3659: 1-phosphatidyl-1D-myo-inositol 3,5-bisphosphate (1-16:1, 2-18:1) transport, vacuolar membrane-cytoplasm | 1-phosphatidyl-1D-myo-inositol 3,5-bisphosphate (1-16:1, 2-18:1) [vacuolar membrane] <=> 1-phosphatidyl-1D-myo-inositol 3,5-bisphosphate (1-16:1, 2-18:1) [cytoplasm] | several | - | - | -
r_3660: 1-phosphatidyl-1D-myo-inositol 3,5-bisphosphate (1-18:0, 2-18:1) transport, vacuolar membrane-cytoplasm | 1-phosphatidyl-1D-myo-inositol 3,5-bisphosphate (1-18:0, 2-18:1) [vacuolar membrane] <=> 1-phosphatidyl-1D-myo-inositol 3,5-bisphosphate (1-18:0, 2-18:1) [cytoplasm] | several | - | - | -
r_3661: 1-phosphatidyl-1D-myo-inositol 3,5-bisphosphate (1-18:1, 2-18:1) transport, vacuolar membrane-cytoplasm | 1-phosphatidyl-1D-myo-inositol 3,5-bisphosphate (1-18:1, 2-18:1) [vacuolar membrane] <=> 1-phosphatidyl-1D-myo-inositol 3,5-bisphosphate (1-18:1, 2-18:1) [cytoplasm] | several | - | - | -